D3R19 (sirno/niche_expansion_data): Aromatic Compounds Degradation, B Ketoadipate pathway
Organism: an organism or community that the file does not name
6 reactions and 2 genes.
The model file names no subsystems; reactions are grouped by the subsystem or pathway that their identifiers have in BiGG, VMH, KEGG or MetaCyc, so a group may be only a fragment of its pathway.

1. Dehydroshikimate dehydratase (DHSKDH), EC 4.2.1.118
   3-Dehydroshikimate → H2O + 3,4-Dihydroxybenzoate  (cytosol)

2. Protocatechuate 3 4 dioxygenase (PCADYOX), EC 1.13.11.3
   O2 + 3,4-Dihydroxybenzoate → 2 H+ + Cis,cis-Butadiene-1,2,4-tricarboxylate  (cytosol)

3. MUCCY kt (MUCCY_kt), EC 5.5.1.2
   H+ + Cis,cis-Butadiene-1,2,4-tricarboxylate → 4-Carboxymuconolactone  (cytosol)

4. 4CMLCL kt (4CMLCL_kt), EC 4.1.1.44
   H+ + 4-Carboxymuconolactone → CO2 + 5-Oxo-4,5-dihydrofuran-2-acetate  (cytosol)

5. 3-oxoadipate enol-lactone hydrolase (OXOAEL), EC 3.1.1.24
   H2O + 5-Oxo-4,5-dihydrofuran-2-acetate → H+ + 3-Oxoadipate  (cytosol)
   Genes: SEED_fig_6666666_289145_peg_1909 or SEED_fig_6666666_289145_peg_3403

6. 3-oxoadipate CoA-transferase (3OADPCOAT), EC 2.8.3.6
   Succinyl-CoA + 3-Oxoadipate → 3-Oxoadipyl-CoA + Succinate  (cytosol)

Genes: SEED_fig_6666666_289145_peg_1909, SEED_fig_6666666_289145_peg_3403